# De Novo Triacylglycerol Biosynthesis TG(a-25:0/16:0/22:0) (PW148463)

Organism: Mus musculus
Category: Metabolic
Propagated by homology from PW039795

## Reactions among these elements
1. PA(a-25:0/16:0) + Water => DG(a-25:0/16:0/0:0) + Phosphate; enzyme: Phosphatidate phosphatase (Lpin1)
2. DG(a-25:0/16:0/0:0) + Docosanoyl-CoA => TG(a-25:0/16:0/22:0) + Coenzyme A; enzyme: Diacylglycerol O-acyltransferase
3. Dihydroxyacetone phosphate + NADH => Glycerol 3-phosphate + NAD; enzyme: Glycerol-3-phosphate dehydrogenase [NAD(+)], cytoplasmic (Gpd1)
4. Anteisopentacosanoyl-CoA + Glycerol 3-phosphate => Coenzyme A + LysoPA(a-25:0/0:0); enzyme: Glycerol-3-phosphate acyltransferase (Gpam)

## Proteins
Glycerol-3-phosphate dehydrogenase [NAD(+)], cytoplasmic (Gpd1, P13707)

## Metabolites
Anteisopentacosanoyl-CoA; Coenzyme A; DG(a-25:0/16:0/0:0); Dihydroxyacetone phosphate; Docosanoyl-CoA; Glycerol 3-phosphate; Hydrogen Ion; LysoPA(a-25:0/0:0); NAD; NADH; PA(a-25:0/16:0); Phosphate; TG(a-25:0/16:0/22:0); Water

## Description
A triglyceride (TG, triacylglycerol, TAG, or triacylglyceride) is an ester derived from glycerol and three fatty acids. Triglycerides are the main constituents of body fat in humans and other animals, as well as vegetable fat. They are also present in the blood to enable the bidirectional transference of adipose fat and blood glucose from the liver, and are a major component of human skin oils. (Wikipedia) De novo biosynthesis of triglycerides is also known as the phosphatidic acid pathway, and it is mainly associated with the liver and adipose tissue. All membrane-localized enzymes are coloured dark green in the image. First, dihydroxyacetone phosphate (or glycerone phosphate) from glycolysis is used by the cytosolic enzyme glycerol-3-phosphate dehydrogenase [NAD(+)] to synthesize sn-glycerol 3-phosphate. Second, the mitochondrial outer membrane enzyme glycerol-3-phosphate acyltransferase esterifies an acyl-group to the sn-1 position of sn-glycerol 3-phosphate to form 1-acyl-sn-glycerol 3-phosphate (lysophosphatidic acid or LPA). The next three steps are localized to the endoplasmic reticulum membrane. The enzyme 1-acyl-sn-glycerol-3-phosphate acyltransferase converts LPA into phosphatidic acid (1,2-diacyl-sn-glycerol 3-phosphate) by esterifying an acyl-group to the sn-2 position of the glycerol backbone. Next, magnesium-dependent phosphatidate phosphatase catalyzes the conversion of phosphatidic acid into diacylglycerol. Last, the enzyme diacylglycerol O-acyltransferase synthesizes triacylglycerol from diacylglycerol and a fatty acyl-CoA.